Nitrotoluene degradation in Helicobacter felis (strain ATCC 49179 / NCTC 12436 / CS1)
Subsystem of Path2Models BMID000000141583, a genome-scale metabolic model of Helicobacter felis (strain ATCC 49179 / NCTC 12436 / CS1). It holds 1 reaction and 4 genes.
The model assigns no subsystems; reactions are grouped by the KEGG pathway of their KEGG reaction, so a group may be only a fragment of its pathway. Arrows are two-way because the pipeline did not curate directions.

reaction | equation | compartment | EC | gene rule | PMID
MNXR17778_i: R08034 | 2,4-Diamino-6-nitrotoluene ⇌ 2,4-Diamino-6-hydroxylaminotoluene | intracellular | 1.12.7.2, 1.12.99.6, 1.2.7.1, 1.2.7.4, 1.2.99.2, 2.1.1.245 | HFELIS_RS03870 or HFELIS_RS03875 or HFELIS_RS03880 or HFELIS_RS03885 | -

Genes: HFELIS_RS03870, HFELIS_RS03875, HFELIS_RS03880, HFELIS_RS03885